L_lactis_3A (DriesClose/Validation-PaRMMoSaHN): phosphatidate metabolism, as a signaling molecule
Organism: an organism or community that the file does not name
14 reactions and 1 gene.

reaction | equation | compartment | EC | gene rule | PMID
ATP:1,2-diacylglycerol 3-phosphotransferase | ATP + 1,2-Diacyl-sn-glycerol <=> ADP + 1,2-diacyl-sn-glycerol 3-phosphate | cytosol | 2.7.1.107 | EABAIN_02310 | -
diacylglycerol kinase (n-C12:0) | ATP + 1,2-Diacyl-sn-glycerol didodecanoyl => ADP + 1,2-didodecanoyl-sn-glycerol 3-phosphate | cytosol | 2.7.1.107 | EABAIN_02310 | -
diacylglycerol kinase (n-C14:0) | ATP + 1,2-Diacyl-sn-glycerol ditetradecanoyl => ADP + 1,2-ditetradecanoyl-sn-glycerol 3-phosphate | cytosol | 2.7.1.107 | EABAIN_02310 | -
diacylglycerol kinase (n-C14:1) | ATP + 1,2-Diacyl-sn-glycerol ditetradec-7-enoyl => ADP + 1,2-ditetradec-7-enoyl-sn-glycerol 3-phosphate | cytosol | 2.7.1.107 | EABAIN_02310 | -
diacylglycerol kinase (n-C16:0) | ATP + 1,2-Diacyl-sn-glycerol dihexadecanoyl => ADP + 1,2-dihexadecanoyl-sn-glycerol 3-phosphate | cytosol | 2.7.1.107 | EABAIN_02310 | -
diacylglycerol kinase (n-C16:1) | ATP + 1,2-Diacyl-sn-glycerol dihexadec-9-enoyl => ADP + 1,2-dihexadec-9-enoyl-sn-glycerol 3-phosphate | cytosol | 2.7.1.107 | EABAIN_02310 | -
diacylglycerol kinase (n-C18:0) | ATP + 1,2-Diacyl-sn-glycerol dioctadecanoyl => ADP + 1,2-dioctadecanoyl-sn-glycerol 3-phosphate | cytosol | 2.7.1.107 | EABAIN_02310 | -
diacylglycerol kinase (n-C18:1) | ATP + 1,2-Diacyl-sn-glycerol dioctadec-11-enoyl => ADP + 1,2-dioctadec-11-enoyl-sn-glycerol 3-phosphate | cytosol | 2.7.1.107 | EABAIN_02310 | -
isoheptadecanoyl-Diacylglycerol kinase | ATP + 1,2-Diisoheptadecanoyl-sn-glycerol => ADP + 1,2-diisoheptadecanoyl-sn-glycerol 3-phosphate | cytosol | 2.7.1.107 | EABAIN_02310 | -
anteisoheptadecanoyl-Diacylglycerol kinase | ATP + 1,2-Dianteisoheptadecanoyl-sn-glycerol => ADP + 1,2-dianteisoheptadecanoyl-sn-glycerol 3-phosphate | cytosol | 2.7.1.107 | EABAIN_02310 | -
isotetradecanoyl-Diacylglycerol kinase | ATP + 1,2-Diisotetradecanoyl-sn-glycerol => ADP + 1,2-diisotetradecanoyl-sn-glycerol 3-phosphate | cytosol | 2.7.1.107 | EABAIN_02310 | -
isopentadecanoyl-Diacylglycerol kinase | ATP + 1,2-Diisopentadecanoyl-sn-glycerol => ADP + 1,2-diisopentadecanoyl-sn-glycerol 3-phosphate | cytosol | 2.7.1.107 | EABAIN_02310 | -
anteisopentadecanoyl-Diacylglycerol kinase | ATP + 1,2-Dianteisopentadecanoyl-sn-glycerol => ADP + 1,2-dianteisopentadecanoyl-sn-glycerol 3-phosphate | cytosol | 2.7.1.107 | EABAIN_02310 | -
isohexadecanoyl-Diacylglycerol kinase | ATP + 1,2-Diisohexadecanoyl-sn-glycerol => ADP + 1,2-diisohexadecanoyl-sn-glycerol 3-phosphate | cytosol | 2.7.1.107 | EABAIN_02310 | -